Model Exported from COBRA Toolbox (hongzhonglu/yeast_GEM_multi_omics_analysis), a genome-scale metabolic model of Saccharomyces cerevisiae S288C: subsystems with one or two reactions

- zymosterol (s_1571) <=> zymosterol (s_1568) in the cytoplasm. zymosterol transport, encoded by PDR11 [YIL013C] or AUS1 [YOR011W].
Subsystem: Transport [e, ce]

- dihydroxyacetone phosphate => methylglyoxal + phosphate in the cytoplasm. methylglyoxal synthase, no gene assigned.
Subsystem: Propanoate metabolism

- H+ + NADPH + trans-2,trans-4-dodecadienoyl-CoA => NADP(+) + trans-dodec-3-enoyl-CoA in the cytoplasm. 2,4-dienoyl-CoA reductase (trans-2,trans-4-dodecadienoyl-CoA), encoded by SPS19 [YNL202W].
- H+ + NADPH + trans-2,trans-4-tetradecadienoyl-CoA => NADP(+) + trans-tetradec-3-enoyl-CoA in the cytoplasm. 2,4-dienoyl-CoA reductase (trans-2,trans-4-tetradecadienoyl-CoA), encoded by SPS19 [YNL202W].
Subsystem: Ascospore biosynthesis

- 2 H+ + 2 superoxide => hydrogen peroxide + oxygen in the cytoplasm. superoxide:superoxide oxidoreductase, encoded by SOD2 [YHR008C]. added after new annotation (PR #142) | rxnDirection curated (PR #227)
- 2 H+ + 2 superoxide => hydrogen peroxide + oxygen in the cytoplasm. superoxide:superoxide oxidoreductase, encoded by SOD1 [YJR104C]. added after new annotation (PR #142) | rxnDirection curated (PR #227)
Subsystem: Superoxide metabolism

- Zn(2+) (s_4026) <=> Zn(2+) (s_4027) in the cytoplasm. Zinc transporter YKE4, encoded by ZRC1 [YMR243C] or COT1 [YOR316C]. added after new annotation (PR #142)
Subsystem: Transport [m, v]

- H2O + Benzamide <=> ammonium + Benzoate in the cytoplasm. Acylamide aminohydrolase, encoded by AMD2 [YDR242W]. added after new annotation (PR #142)
Subsystem: Other

- fumarate + H+ + NADH => NAD + succinate in the cytoplasm. succinate:NAD+ oxidoreductase, encoded by OSM1 [YJR051W]. added after new annotation (PR #142) | rxnDirection curated (PR #227)
Subsystem: Cellular response to anaerobic conditions

- 2 H2O + NAD + D-Glucuronolactone => 3 H+ + NADH + D-Glucarate in the cytoplasm. D-Glucuronolactone:NAD+ oxidoreductase, encoded by HFD1 [YMR110C]. added after new annotation (PR #142) | rxnDirection curated (PR #227)
- H2O + NAD + 4-Trimethylammoniobutanal <=> 2 H+ + NADH + 4-Trimethylammoniobutanoate in the cytoplasm. 4-Trimethylammoniobutanal:NAD+ 1-oxidoreductase; 4-Trimethylammoniobutanal:NAD+ oxidoreductase, encoded by HFD1 [YMR110C]. added after new annotation (PR #142) | model.S(601,3658) curated (PR #222)
Subsystem: Ascorbate and aldarate metabolism

- H2O + NAD + 2-trans,6-trans-Farnesal <=> 2 H+ + NADH + Farnesoic acid in the cytoplasm. farnesal:NAD+ oxidoreductase, encoded by HFD1 [YMR110C]. added after new annotation (PR #142) | model.S(601,3668) curated (PR #222)
Subsystem: Insect hormone biosynthesis

- H2O + cysteamine S-phosphate => phosphate + cysteamine in the cytoplasm. alkaline phosphatase, no gene assigned.
- oxygen + cysteamine => H+ + hypotaurine in the cytoplasm. Cysteamine:oxygen oxidoreductase, no gene assigned.
Subsystem: Taurine and hypotaurine metabolism